Roseibacterium-elongatum (paromita98/RECONSTRUCTION-OF-GENOME-SCALE-METABOLIC-MODEL): menaquinol-7 biosynthesis
Organism: Roseicyclus elongatus
3 reactions and 1 gene.

reaction | equation | compartment | EC | gene rule | PMID
rxn04674_c0: rxn04674 | S-Adenosyl-L-methionine + Demethylphylloquinone => H+ + S-Adenosyl-homocysteine + Vitamin K1 | cytosol | 2.1.1.163 | NZ_CP004372_1_1295038_1295823 | -
rxn08130_c0: S-adenosylmethione:2-demthylmenaquinole methyltransferase (menaquinone 8) | S-Adenosyl-L-methionine + 2-Demethylmenaquinol 8 => H+ + S-Adenosyl-homocysteine + Menaquinol 8 | cytosol | 2.1.1.163 | NZ_CP004372_1_1295038_1295823 | -
rxn25456_c0: RXN-9220 | S-Adenosyl-L-methionine + 2-[(2E,6E,10E,14E,18E)-3,7,11,15,19,23-hexamethyltetracosa-2,6,10,14,18,22-hexaen-1-yl]naphthalene-1,4-diol => H+ + S-Adenosyl-homocysteine + Menaquinol6 | cytosol | 2.1.1.163 | NZ_CP004372_1_1295038_1295823 | -